Aromatic Compound degradation in an organism or community that the file does not name
Subsystem of SRR9206330.asm1 (Gibbons-Lab/2021_microbiome_course_data), a genome-scale metabolic model of an organism or community that the file does not name. It holds 3 reactions and 2 genes.
The model file names no subsystems; reactions are grouped by the subsystem or pathway that their identifiers have in BiGG, VMH, KEGG or MetaCyc, so a group may be only a fragment of its pathway.

reaction | equation | compartment | EC | gene rule | PMID
Benzoate CoA ligase | ATP + Benzoate + Coenzyme A + 4 H+ → AMP + Benzoyl-CoA + Diphosphate | cytosol | 6.2.1.25 | k141_220_4 | -
Benzoylsuccinyl-CoA thiolase | Coenzyme A + 4 H+ + O-Succinylbenzoyl-CoA ⇌ Benzoyl-CoA + Succinyl-CoA | cytosol | - | - | -
2-[hydroxy(phenyl)methyl]-succinyl-CoA dehydrogenase | (Hydroxymethylphenyl)succinyl-CoA + Nicotinamide adenine dinucleotide ⇌ H+ + Nicotinamide adenine dinucleotide - reduced + O-Succinylbenzoyl-CoA | cytosol | - | k141_40_46 | -